Glycine, serine and threonine metabolism in Caecibacter massiliensis == Megasphaera hexanoica (metagenomic species pangenome msp_0659)
Subsystem of Gut microbiome atlas model msp_0659, a genome-scale metabolic model of Caecibacter massiliensis == Megasphaera hexanoica (metagenomic species pangenome msp_0659). It holds 15 reactions.
The model file names no subsystems; reactions are grouped by the subsystem or pathway that their identifiers have in BiGG, VMH, KEGG or MetaCyc, so a group may be only a fragment of its pathway.

1. L-serine ammonia-lyase, EC 4.2.1.13, 4.3.1.15, 4.3.1.17, 4.3.1.19
   L-Serine => NH3 + Pyruvate  (cytosol)

2. ATP:L-aspartate 4-phosphotransferase, EC 2.7.2.4
   ATP + L-Aspartate + H+ <=> ADP + 4-Phospho-L-aspartate  (cytosol)

3. L-Aspartate-4-semialdehyde:NADP+ oxidoreductase (phosphorylating), EC 1.2.1.11
   NADP + Phosphate + L-Aspartate4-semialdehyde <=> NADPH + 4-Phospho-L-aspartate  (cytosol)

4. Sarcosine:oxygen oxidoreductase (demethylating), EC 1.5.3.1
   H2O + O2 + Sarcosine => H2O2 + Glycine + Formaldehyde  (cytosol)

5. L-Threonine acetaldehyde-lyase, EC 4.1.2.5
   Glycine + Acetaldehyde => L-Threonine  (cytosol)

6. L-threonine ammonia-lyase, EC 4.3.1.19
   L-Threonine => NH3 + 2-Oxobutyrate  (cytosol)

7. L-Cystathionine Lysteine-lyase (deaminating), EC 4.4.1.1
   H2O + Cystathionine <=> NH3 + L-Cysteine + 2-Oxobutyrate  (cytosol)

8. ATP:L-homoserine O-phosphotransferase, EC 2.7.1.39
   ATP + L-Homoserine => ADP + O-Phospho-L-homoserine  (cytosol)

9. O-Phospho-L-homoserine phospho-lyase (adding water), EC 4.2.3.1, 4.2.99.2
   H2O + O-Phospho-L-homoserine => Phosphate + H+ + L-Threonine  (cytosol)

10. L-Serine hydro-lyase (adding indoleglycerol-phosphate), EC 4.2.1.20
   L-Serine + Indoleglycerol phosphate => H2O + L-Tryptophan + Glyceraldehyde3-phosphate  (cytosol)

11. 3-Phosphoserine:2-oxoglutarate aminotransferase, EC 2.6.1.52
   2-Oxoglutarate + phosphoserine <=> L-Glutamate + 3-Phosphonooxypyruvate  (cytosol)

12. 3-Phospho-D-glycerate:NAD+ 2-oxidoreductase, EC 1.1.1.95
   NADH + H+ + 3-Phosphonooxypyruvate => NAD + 3-Phosphoglycerate  (cytosol)

13. L-Allothreonine acetaldehyde-lyase, EC 4.1.2.5
   L-Allothreonine => Glycine + Acetaldehyde  (cytosol)

14. CDPdiacylglycerol:L-serine 3-O-phosphatidyltransferase, EC 2.7.8.8
   L-Serine + CDP-diacylglycerol => CMP + H+ + ps_BS  (cytosol)

15. dihydrolipoylprotein:NAD+ oxidoreductase, EC 1.8.1.4
   NAD + Dihydrolipolprotein <=> NADH + H+ + Lipoylprotein  (cytosol)